One subsystem of Path2Models BMID000000141518, a genome-scale metabolic model of Paenibacillus mucilaginosus (strain KNP414): 23 reactions and 23 genes.
The model assigns no subsystems; reactions are grouped by the KEGG pathway of their KEGG reaction, so a group may be only a fragment of its pathway. Arrows are two-way because the pipeline did not curate directions.

1. succinyl-CoA:acetoacetate CoA-transferase, EC 2.8.3.5
   acetoacetate + succinyl-CoA(5-) <-> acetoacetyl-CoA(4-) + succinate(2-)  (intracellular)
   Genes: KNP414_02581 or KNP414_02582

2. R07601, EC 1.2.4.4
   2 H(+) + 4-methyl-2-oxopentanoate + Thiamine diphosphate <-> CO(2) + 3-Methyl-1-hydroxybutyl-TPP  (intracellular)
   Genes: KNP414_02694 or KNP414_02695

3. R07602, EC 1.2.4.4
   H(+) + [Dihydrolipoyllysine-residue (2-methylpropanoyl)transferase] S-(3-methylbutanoyl)dihydrolipoyllysine + Thiamine diphosphate <-> 3-Methyl-1-hydroxybutyl-TPP + Enzyme N6-(lipoyl)lysine  (intracellular)
   Genes: KNP414_02694 or KNP414_02695

4. enzyme N6-(dihydrolipoyl)lysine:NAD+ oxidoreductase, EC 1.8.1.4
   H(+) + NADH(2-) + Enzyme N6-(lipoyl)lysine <-> dihydrolipoylprotein + NAD(+)  (intracellular)
   Genes: KNP414_02693 or KNP414_06346 or KNP414_05730 or KNP414_05731 or KNP414_02694 or KNP414_02695 or KNP414_02696 or KNP414_06347 or KNP414_06348 or KNP414_06349 or KNP414_03246 or KNP414_03247

5. (S)-2-methylbutanoyl-CoA:enzyme N6-(dihydrolipoyl)lysine S-(2-methylbutanoyl)transferase, EC 2.3.1.168
   dihydrolipoylprotein + 2-methylbutanoyl-CoA <-> CoA + [Dihydrolipoyllysine-residue (2-methylpropanoyl)transferase] S-(2-methylbutanoyl)dihydrolipoyllysine  (intracellular)
   Genes: KNP414_02696 or KNP414_02693 or KNP414_02694 or KNP414_02695 or KNP414_06346

6. R07604, EC 1.2.4.4
   H(+) + [Dihydrolipoyllysine-residue (2-methylpropanoyl)transferase] S-(2-methylbutanoyl)dihydrolipoyllysine + Thiamine diphosphate <-> 2-Methyl-1-hydroxybutyl-TPP + Enzyme N6-(lipoyl)lysine  (intracellular)
   Genes: KNP414_02694 or KNP414_02695 or KNP414_02693 or KNP414_02696 or KNP414_06346

7. R07603, EC 1.2.4.4
   2 H(+) + (S)-3-methyl-2-oxovalerate + Thiamine diphosphate <-> CO(2) + 2-Methyl-1-hydroxybutyl-TPP  (intracellular)
   Genes: KNP414_02694 or KNP414_02695 or KNP414_02693 or KNP414_02696 or KNP414_06346

8. R07599, EC 1.2.4.4
   2 H(+) + 3-methyl-2-oxobutanoate + Thiamine diphosphate <-> CO(2) + 2-Methyl-1-hydroxypropyl-TPP  (intracellular)
   Genes: KNP414_02694 or KNP414_02695

9. R07600, EC 1.2.4.4
   H(+) + [Dihydrolipoyllysine-residue (2-methylpropanoyl)transferase] S-(2-methylpropanoyl)dihydrolipoyllysine + Thiamine diphosphate <-> 2-Methyl-1-hydroxypropyl-TPP + Enzyme N6-(lipoyl)lysine  (intracellular)
   Genes: KNP414_02694 or KNP414_02695

10. (S)-Methylmalonate semialdehyde:NAD+ oxidoreductase (CoA-propanoylating), EC 1.2.1.27
   CoA + NAD(+) + (S)-methylmalonate semialdehyde <-> NADH(2-) + CO(2) + propionyl-CoA(4-)  (intracellular)
   Genes: KNP414_06104

11. 3-methyl-2-oxobutanoate:ferredoxin oxidoreductase (decarboxylating;CoA-2-methylpropanoylating), EC 1.2.7.7
   H(+) + CO(2) + reduced ferredoxin + isobutyryl-CoA <-> CoA + oxidized ferredoxin + 3-methyl-2-oxobutanoate  (intracellular)
   Genes: MetaCyc_GJD1_3246_MONOMER

12. L-Valine:2-oxoglutarate aminotransferase, EC 2.6.1.42, 2.6.1.6
   3-methyl-2-oxobutanoate + L-glutamate <-> L-valine zwitterion + 2-oxoglutarate  (intracellular)
   Genes: KNP414_02496 or KNP414_05663

13. L-Isoleucine:2-oxoglutarate aminotransferase, EC 2.6.1.42, 2.6.1.67
   2-oxoglutarate + L-isoleucine zwitterion <-> (S)-3-methyl-2-oxovalerate + L-glutamate  (intracellular)
   Genes: KNP414_02496 or KNP414_05663

14. L-Isoleucine:oxygen oxidoreductase (deaminating), EC 1.4.3.2
   H2O + L-isoleucine zwitterion + dioxygen <-> NH4(+) + hydrogen peroxide + (S)-3-methyl-2-oxovalerate  (intracellular)
   Genes: KNP414_02496

15. (3R)-beta-leucine:NAD+ oxidoreductase(deaminating), EC 1.4.1.9
   H2O + (3R)-beta-leucine zwitterion + NAD(+) <-> H(+) + NADH(2-) + NH4(+) + 3-oxo-4-methylpentanoate  (intracellular)
   Genes: KNP414_05663

16. L-leucine:NAD+ oxidoreductase (deaminating), EC 1.4.1.9
   H(+) + NADH(2-) + NH4(+) + 4-methyl-2-oxopentanoate <-> L-leucine zwitterion + H2O + NAD(+)  (intracellular)
   Genes: KNP414_05663 or KNP414_02496

17. L-Leucine:2-oxoglutarate aminotransferase, EC 2.6.1.42, 2.6.1.6, 2.6.1.67
   4-methyl-2-oxopentanoate + L-glutamate <-> L-leucine zwitterion + 2-oxoglutarate  (intracellular)
   Genes: KNP414_02496 or KNP414_05663 or MetaCyc_GJD1_2496_MONOMER

18. L-3-amino-isobutanoate:2-oxoglutarate aminotransferase, EC 2.6.1.22
   2-oxoglutarate + (S)-3-aminoisobutyric acid zwitterion <-> L-glutamate + (S)-methylmalonate semialdehyde  (intracellular)
   Genes: KNP414_07439 or MetaCyc_GJD1_7439_MONOMER

19. (S)-Methylmalonate semialdehyde:NAD+ oxidoreductase, EC 1.2.1.3
   H2O + NAD(+) + (S)-methylmalonate semialdehyde <-> 2 H(+) + NADH(2-) + methylmalonate(2-)  (intracellular)
   Genes: KNP414_02599

20. L-Valine:NAD+ oxidoreductase(deaminating), EC 1.4.1.23, 1.4.1.9
   H(+) + NADH(2-) + NH4(+) + 3-methyl-2-oxobutanoate <-> L-valine zwitterion + H2O + NAD(+)  (intracellular)
   Genes: KNP414_05663 or KNP414_02496

21. 3-Hydroxy-2-methylpropanoate:NAD+ oxidoreductase, EC 1.1.1.31, 1.1.1.35
   3-hydroxy-2-isobutyrate + NAD(+) <-> H(+) + NADH(2-) + (S)-methylmalonate semialdehyde  (intracellular)
   Genes: MetaCyc_GJD1_2533_MONOMER

22. 2-methylpropanoyl-CoA:enzyme N6-(dihydrolipoyl)lysine S-(2-methylpropanoyl)transferase, EC 2.3.1.168
   dihydrolipoylprotein + isobutyryl-CoA <-> CoA + [Dihydrolipoyllysine-residue (2-methylpropanoyl)transferase] S-(2-methylpropanoyl)dihydrolipoyllysine  (intracellular)
   Genes: KNP414_02696

23. 3-methylbutanoyl-CoA:enzyme N6-(dihydrolipoyl)lysine S-(3-methylbutanoyl)transferase, EC 2.3.1.168
   dihydrolipoylprotein + isovaleryl-CoA <-> CoA + [Dihydrolipoyllysine-residue (2-methylpropanoyl)transferase] S-(3-methylbutanoyl)dihydrolipoyllysine  (intracellular)
   Genes: KNP414_02696

Genes: KNP414_02693, KNP414_06346, KNP414_05730, KNP414_05731, KNP414_02694, KNP414_02695, KNP414_02696, KNP414_06347, KNP414_06348, KNP414_06349, KNP414_03246, KNP414_03247, KNP414_02581, KNP414_02582, KNP414_05663, KNP414_02496, KNP414_02599, KNP414_06104, KNP414_07439, MetaCyc_GJD1_7439_MONOMER, MetaCyc_GJD1_2496_MONOMER, MetaCyc_GJD1_2533_MONOMER, MetaCyc_GJD1_3246_MONOMER

Subsystem: Valine, leucine and isoleucine degradation